A KEGG organism pathway
Organism: Mycolicibacterium gilvum Spyr1 (Prokaryotes > Bacteria > Actinomycetota > Mycolicibacterium)
The steps and any description are KEGG's general ones. This genome's genes are matched to them by orthology.

## Reaction sequence 1
1. Acetyl-[acyl-carrier protein] + Malonyl-[acyl-carrier protein] => Acetoacetyl-[acp]. Acetyl-[acyl-carrier protein] + Malonyl-[acyl-carrier protein] <=> Acetoacetyl-[acp] + CO2 + Acyl-carrier protein (R04355, EC 2.3.1.-). Catalysed by fatty acid synthase, bacteria type: Mspyr1_19590.
2. Acetoacetyl-[acp] <=> (3R)-3-Hydroxybutanoyl-[acyl-carrier protein]. (3R)-3-Hydroxybutanoyl-[acyl-carrier protein] + NADP+ <=> Acetoacetyl-[acp] + NADPH + H+ (R04533, EC 1.1.1.100, 2.3.1.-). Catalysed by 3-oxoacyl-[acyl-carrier protein] reductase: Mspyr1_49460, Mspyr1_03420, Mspyr1_46850, Mspyr1_37180, Mspyr1_04620, Mspyr1_28180, Mspyr1_14950, Mspyr1_18500, Mspyr1_12320; fatty acid synthase, bacteria type: Mspyr1_19590.
3. (3R)-3-Hydroxybutanoyl-[acyl-carrier protein] <=> But-2-enoyl-[acyl-carrier protein]. (3R)-3-Hydroxybutanoyl-[acyl-carrier protein] <=> But-2-enoyl-[acyl-carrier protein] + H2O (R04428, EC 2.3.1.-). Catalysed by fatty acid synthase, bacteria type: Mspyr1_19590.
4. But-2-enoyl-[acyl-carrier protein] <=> Butyryl-[acp]. Butyryl-[acp] + NAD+ <=> But-2-enoyl-[acyl-carrier protein] + NADH + H+ (R04429, EC 1.3.1.9, 2.3.1.-). Catalysed by enoyl-[acyl-carrier protein] reductase II: Mspyr1_49590; fatty acid synthase, bacteria type: Mspyr1_19590.
5. Butyryl-[acp] + Malonyl-[acyl-carrier protein] => 3-Oxohexanoyl-[acp]. Butyryl-[acp] + Malonyl-[acyl-carrier protein] <=> 3-Oxohexanoyl-[acp] + CO2 + Acyl-carrier protein (R04952, EC 2.3.1.-). Catalysed by fatty acid synthase, bacteria type: Mspyr1_19590.
6. 3-Oxohexanoyl-[acp] <=> (3R)-3-Hydroxyhexanoyl-[acyl-carrier protein]. (3R)-3-Hydroxyhexanoyl-[acyl-carrier protein] + NADP+ <=> 3-Oxohexanoyl-[acp] + NADPH + H+ (R04953, EC 1.1.1.100, 2.3.1.-). Catalysed by 3-oxoacyl-[acyl-carrier protein] reductase: Mspyr1_49460, Mspyr1_03420, Mspyr1_46850, Mspyr1_37180, Mspyr1_04620, Mspyr1_28180, Mspyr1_14950, Mspyr1_18500, Mspyr1_12320; fatty acid synthase, bacteria type: Mspyr1_19590.
7. (3R)-3-Hydroxyhexanoyl-[acyl-carrier protein] <=> trans-Hex-2-enoyl-[acp]. (3R)-3-Hydroxyhexanoyl-[acyl-carrier protein] <=> trans-Hex-2-enoyl-[acp] + H2O (R04954, EC 2.3.1.-). Catalysed by fatty acid synthase, bacteria type: Mspyr1_19590.
8. trans-Hex-2-enoyl-[acp] <=> Hexanoyl-[acp]. Hexanoyl-[acp] + NAD+ <=> trans-Hex-2-enoyl-[acp] + NADH + H+ (R04955, EC 1.3.1.9, 2.3.1.-). Catalysed by enoyl-[acyl-carrier protein] reductase II: Mspyr1_49590; fatty acid synthase, bacteria type: Mspyr1_19590.
9. Hexanoyl-[acp] + Malonyl-[acyl-carrier protein] => 3-Oxooctanoyl-[acp]. Hexanoyl-[acp] + Malonyl-[acyl-carrier protein] <=> 3-Oxooctanoyl-[acp] + CO2 + Acyl-carrier protein (R04957, EC 2.3.1.-). Catalysed by fatty acid synthase, bacteria type: Mspyr1_19590.
10. 3-Oxooctanoyl-[acp] <=> (3R)-3-Hydroxyoctanoyl-[acyl-carrier protein]. (3R)-3-Hydroxyoctanoyl-[acyl-carrier protein] + NADP+ <=> 3-Oxooctanoyl-[acp] + NADPH + H+ (R04536, EC 1.1.1.100, 2.3.1.-). Catalysed by 3-oxoacyl-[acyl-carrier protein] reductase: Mspyr1_49460, Mspyr1_03420, Mspyr1_46850, Mspyr1_37180, Mspyr1_04620, Mspyr1_28180, Mspyr1_14950, Mspyr1_18500, Mspyr1_12320; fatty acid synthase, bacteria type: Mspyr1_19590.
11. (3R)-3-Hydroxyoctanoyl-[acyl-carrier protein] <=> trans-Oct-2-enoyl-[acp]. (3R)-3-Hydroxyoctanoyl-[acyl-carrier protein] <=> trans-Oct-2-enoyl-[acp] + H2O (R04537, EC 2.3.1.-). Catalysed by fatty acid synthase, bacteria type: Mspyr1_19590.
12. trans-Oct-2-enoyl-[acp] <=> Octanoyl-[acp]. Octanoyl-[acp] + NAD+ <=> trans-Oct-2-enoyl-[acp] + NADH + H+ (R04958, EC 1.3.1.9, 2.3.1.-). Catalysed by enoyl-[acyl-carrier protein] reductase II: Mspyr1_49590; fatty acid synthase, bacteria type: Mspyr1_19590.
13. Octanoyl-[acp] + Malonyl-[acyl-carrier protein] => 3-Oxodecanoyl-[acp]. Octanoyl-[acp] + Malonyl-[acyl-carrier protein] <=> 3-Oxodecanoyl-[acp] + CO2 + Acyl-carrier protein (R04960, EC 2.3.1.-). Catalysed by fatty acid synthase, bacteria type: Mspyr1_19590.
14. 3-Oxodecanoyl-[acp] <=> (3R)-3-Hydroxydecanoyl-[acyl-carrier protein]. (3R)-3-Hydroxydecanoyl-[acyl-carrier protein] + NADP+ <=> 3-Oxodecanoyl-[acp] + NADPH (R04534, EC 1.1.1.100, 2.3.1.-). Catalysed by 3-oxoacyl-[acyl-carrier protein] reductase: Mspyr1_49460, Mspyr1_03420, Mspyr1_46850, Mspyr1_37180, Mspyr1_04620, Mspyr1_28180, Mspyr1_14950, Mspyr1_18500, Mspyr1_12320; fatty acid synthase, bacteria type: Mspyr1_19590.
15. (3R)-3-Hydroxydecanoyl-[acyl-carrier protein] <=> trans-Dec-2-enoyl-[acp]. (3R)-3-Hydroxydecanoyl-[acyl-carrier protein] <=> trans-Dec-2-enoyl-[acp] + H2O (R04535, EC 2.3.1.-). Catalysed by fatty acid synthase, bacteria type: Mspyr1_19590.
16. trans-Dec-2-enoyl-[acp] <=> Decanoyl-[acp]. Decanoyl-[acp] + NAD+ <=> trans-Dec-2-enoyl-[acp] + NADH + H+ (R04961, EC 1.3.1.9, 2.3.1.-). Catalysed by enoyl-[acyl-carrier protein] reductase II: Mspyr1_49590; fatty acid synthase, bacteria type: Mspyr1_19590.
17. Decanoyl-[acp] + Malonyl-[acyl-carrier protein] => 3-Oxododecanoyl-[acp]. Decanoyl-[acp] + Malonyl-[acyl-carrier protein] <=> 3-Oxododecanoyl-[acp] + CO2 + Acyl-carrier protein (R04963, EC 2.3.1.-). Catalysed by fatty acid synthase, bacteria type: Mspyr1_19590.
18. 3-Oxododecanoyl-[acp] <=> (3R)-3-Hydroxydodecanoyl-[acyl-carrier protein]. (3R)-3-Hydroxydodecanoyl-[acyl-carrier protein] + NADP+ <=> 3-Oxododecanoyl-[acp] + NADPH + H+ (R04964, EC 1.1.1.100, 2.3.1.-). Catalysed by 3-oxoacyl-[acyl-carrier protein] reductase: Mspyr1_49460, Mspyr1_03420, Mspyr1_46850, Mspyr1_37180, Mspyr1_04620, Mspyr1_28180, Mspyr1_14950, Mspyr1_18500, Mspyr1_12320; fatty acid synthase, bacteria type: Mspyr1_19590.
19. (3R)-3-Hydroxydodecanoyl-[acyl-carrier protein] <=> trans-Dodec-2-enoyl-[acp]. (3R)-3-Hydroxydodecanoyl-[acyl-carrier protein] <=> trans-Dodec-2-enoyl-[acp] + H2O (R04965, EC 2.3.1.-). Catalysed by fatty acid synthase, bacteria type: Mspyr1_19590.
20. trans-Dodec-2-enoyl-[acp] <=> Dodecanoyl-[acyl-carrier protein]. Dodecanoyl-[acyl-carrier protein] + NAD+ <=> trans-Dodec-2-enoyl-[acp] + NADH + H+ (R04724, EC 1.3.1.9, 2.3.1.-). Catalysed by enoyl-[acyl-carrier protein] reductase II: Mspyr1_49590; fatty acid synthase, bacteria type: Mspyr1_19590.
21. Dodecanoyl-[acyl-carrier protein] + Malonyl-[acyl-carrier protein] => 3-Oxotetradecanoyl-[acp]. Dodecanoyl-[acyl-carrier protein] + Malonyl-[acyl-carrier protein] <=> 3-Oxotetradecanoyl-[acp] + CO2 + Acyl-carrier protein (R04726, EC 2.3.1.-). Catalysed by fatty acid synthase, bacteria type: Mspyr1_19590.
22. 3-Oxotetradecanoyl-[acp] <=> (3R)-3-Hydroxytetradecanoyl-[acyl-carrier protein]. (3R)-3-Hydroxytetradecanoyl-[acyl-carrier protein] + NADP+ <=> 3-Oxotetradecanoyl-[acp] + NADPH + H+ (R04566, EC 1.1.1.100, 2.3.1.-). Catalysed by 3-oxoacyl-[acyl-carrier protein] reductase: Mspyr1_49460, Mspyr1_03420, Mspyr1_46850, Mspyr1_37180, Mspyr1_04620, Mspyr1_28180, Mspyr1_14950, Mspyr1_18500, Mspyr1_12320; fatty acid synthase, bacteria type: Mspyr1_19590.
23. (3R)-3-Hydroxytetradecanoyl-[acyl-carrier protein] <=> trans-Tetradec-2-enoyl-[acp]. (3R)-3-Hydroxytetradecanoyl-[acyl-carrier protein] <=> trans-Tetradec-2-enoyl-[acp] + H2O (R04568, EC 2.3.1.-). Catalysed by fatty acid synthase, bacteria type: Mspyr1_19590.
24. trans-Tetradec-2-enoyl-[acp] <=> Tetradecanoyl-[acp]. Tetradecanoyl-[acp] + NAD+ <=> trans-Tetradec-2-enoyl-[acp] + NADH + H+ (R04966, EC 1.3.1.9, 2.3.1.-). Catalysed by enoyl-[acyl-carrier protein] reductase II: Mspyr1_49590; fatty acid synthase, bacteria type: Mspyr1_19590.
25. Tetradecanoyl-[acp] + Malonyl-[acyl-carrier protein] => 3-Oxohexadecanoyl-[acp]. Tetradecanoyl-[acp] + Malonyl-[acyl-carrier protein] <=> 3-Oxohexadecanoyl-[acp] + CO2 + Acyl-carrier protein (R04968, EC 2.3.1.-). Catalysed by fatty acid synthase, bacteria type: Mspyr1_19590.
26. 3-Oxohexadecanoyl-[acp] <=> (3R)-3-Hydroxypalmitoyl-[acyl-carrier protein]. (3R)-3-Hydroxypalmitoyl-[acyl-carrier protein] + NADP+ <=> 3-Oxohexadecanoyl-[acp] + NADPH + H+ (R04543, EC 1.1.1.100, 2.3.1.-). Catalysed by 3-oxoacyl-[acyl-carrier protein] reductase: Mspyr1_49460, Mspyr1_03420, Mspyr1_46850, Mspyr1_37180, Mspyr1_04620, Mspyr1_28180, Mspyr1_14950, Mspyr1_18500, Mspyr1_12320; fatty acid synthase, bacteria type: Mspyr1_19590.
27. (3R)-3-Hydroxypalmitoyl-[acyl-carrier protein] <=> trans-Hexadec-2-enoyl-[acp]. (3R)-3-Hydroxypalmitoyl-[acyl-carrier protein] <=> trans-Hexadec-2-enoyl-[acp] + H2O (R04544, EC 2.3.1.-). Catalysed by fatty acid synthase, bacteria type: Mspyr1_19590.
28. trans-Hexadec-2-enoyl-[acp] <=> Hexadecanoyl-[acp]. Hexadecanoyl-[acp] + NAD+ <=> trans-Hexadec-2-enoyl-[acp] + NADH + H+ (R04969, EC 1.3.1.9, 2.3.1.-). Catalysed by enoyl-[acyl-carrier protein] reductase II: Mspyr1_49590; fatty acid synthase, bacteria type: Mspyr1_19590.

## Reaction sequence 2
1. Acetyl-CoA <=> Malonyl-CoA. ATP + Acetyl-CoA + HCO3- <=> ADP + Orthophosphate + Malonyl-CoA (R00742, EC 6.4.1.2). Catalysed by acetyl-CoA carboxylase biotin carboxyl carrier protein: Mspyr1_40190; acetyl-CoA/propionyl-CoA/long-chain acyl-CoA carboxylase, biotin carboxylase, biotin carboxyl carrier protein: Mspyr1_41930; acetyl-CoA/propionyl-CoA carboxylase carboxyl transferase subunit: Mspyr1_22150.
2. Malonyl-CoA => Malonyl-[acyl-carrier protein]. Malonyl-CoA + Acyl-carrier protein <=> CoA + Malonyl-[acyl-carrier protein] (R01626, EC 2.3.1.39, 2.3.1.-). Catalysed by [acyl-carrier-protein] S-malonyltransferase: Mspyr1_45200, Mspyr1_22190; fatty acid synthase, bacteria type: Mspyr1_19590.
3. From the substrate of step 1: Acetyl-CoA => Acetyl-[acyl-carrier protein]. Acetyl-CoA + Acyl-carrier protein <=> CoA + Acetyl-[acyl-carrier protein] (R01624, EC 2.3.1.-). Catalysed by fatty acid synthase, bacteria type: Mspyr1_19590.
4. Acetyl-[acyl-carrier protein] + Malonyl-[acyl-carrier protein] => Acetoacetyl-[acp]. Reaction R04355 (Mspyr1_19590), as in step 1 of reaction sequence 1.
* Alternative to steps 3-4: Acetyl-CoA + Malonyl-[acyl-carrier protein] => Acetoacetyl-[acp]. Acetyl-CoA + Malonyl-[acyl-carrier protein] <=> Acetoacetyl-[acp] + CoA + CO2 (R10707, EC 2.3.1.180). Catalysed by 3-oxoacyl-[acyl-carrier-protein] synthase III: Mspyr1_19660, Mspyr1_19670.

## Further reactions
* Hexadecanoic acid => Palmitoyl-CoA. ATP + Hexadecanoic acid + CoA <=> AMP + Palmitoyl-CoA + Diphosphate (R01280, EC 6.2.1.3). Catalysed by long-chain-fatty-acid---CoA ligase: Mspyr1_22950, Mspyr1_18240, Mspyr1_10760.
* 3-Oxoacyl-[acyl-carrier protein] <=> (3R)-3-Hydroxyacyl-[acyl-carrier protein]. (3R)-3-Hydroxyacyl-[acyl-carrier protein] + NADP+ <=> 3-Oxoacyl-[acyl-carrier protein] + NADPH + H+ (R02767, EC 1.1.1.100). Catalysed by 3-oxoacyl-[acyl-carrier protein] reductase: Mspyr1_49460, Mspyr1_03420, Mspyr1_46850, Mspyr1_37180, Mspyr1_04620, Mspyr1_28180, Mspyr1_14950, Mspyr1_18500, Mspyr1_12320.
* trans-2,3-Dehydroacyl-[acyl-carrier protein] <=> Acyl-[acyl-carrier protein]. Acyl-[acyl-carrier protein] + NAD+ <=> trans-2,3-Dehydroacyl-[acyl-carrier protein] + NADH + H+ (R01403, EC 1.3.1.9). Catalysed by enoyl-[acyl-carrier protein] reductase II: Mspyr1_49590.
* Hexadecanoyl-[acp] + Malonyl-[acyl-carrier protein] => 3-Oxostearoyl-[acp]. Hexadecanoyl-[acp] + Malonyl-[acyl-carrier protein] <=> 3-Oxostearoyl-[acp] + Acyl-carrier protein + CO2 (R07762, EC 2.3.1.-). Catalysed by fatty acid synthase, bacteria type: Mspyr1_19590.
* 3-Oxostearoyl-[acp] <=> (3R)-3-Hydroxyoctadecanoyl-[acyl-carrier protein]. 3-Oxostearoyl-[acp] + NADPH + H+ <=> (3R)-3-Hydroxyoctadecanoyl-[acyl-carrier protein] + NADP+ (R07763, EC 1.1.1.100, 2.3.1.-). Catalysed by 3-oxoacyl-[acyl-carrier protein] reductase: Mspyr1_49460, Mspyr1_03420, Mspyr1_46850, Mspyr1_37180, Mspyr1_04620, Mspyr1_28180, Mspyr1_14950, Mspyr1_18500, Mspyr1_12320; fatty acid synthase, bacteria type: Mspyr1_19590.
* (3R)-3-Hydroxyoctadecanoyl-[acyl-carrier protein] <=> (2E)-Octadecenoyl-[acp]. (3R)-3-Hydroxyoctadecanoyl-[acyl-carrier protein] <=> (2E)-Octadecenoyl-[acp] + H2O (R07764, EC 2.3.1.-). Catalysed by fatty acid synthase, bacteria type: Mspyr1_19590.
* (2E)-Octadecenoyl-[acp] <=> Octadecanoyl-[acyl-carrier protein]. (2E)-Octadecenoyl-[acp] + NADH + H+ <=> Octadecanoyl-[acyl-carrier protein] + NAD+ (R07765, EC 1.3.1.9, 2.3.1.-). Catalysed by enoyl-[acyl-carrier protein] reductase II: Mspyr1_49590; fatty acid synthase, bacteria type: Mspyr1_19590.
* Octadecanoyl-[acyl-carrier protein] => Oleoyl-[acyl-carrier protein]. Octadecanoyl-[acyl-carrier protein] + 2 Reduced ferredoxin + Oxygen + 2 H+ <=> Oleoyl-[acyl-carrier protein] + 2 Oxidized ferredoxin + 2 H2O (R03370, EC 1.14.19.2). Catalysed by acyl-[acyl-carrier protein] desaturase: Mspyr1_10450; acyl-[acyl-carrier protein] desaturase: Mspyr1_14850.
* Hexadecanoyl-[acp] => Hexadecenoyl-[acyl-carrier protein]. Hexadecanoyl-[acp] + 2 Reduced ferredoxin + Oxygen + 2 H+ <=> Hexadecenoyl-[acyl-carrier protein] + 2 Oxidized ferredoxin + 2 H2O (R08161, EC 1.14.19.2). Catalysed by acyl-[acyl-carrier protein] desaturase: Mspyr1_10450; acyl-[acyl-carrier protein] desaturase: Mspyr1_14850.
* Hexadecanoyl-[acp] => Palmitoyl-CoA. Hexadecanoyl-[acp] + CoA <=> Palmitoyl-CoA + Acyl-carrier protein (R10700, EC 2.3.1.-). Catalysed by fatty acid synthase, bacteria type: Mspyr1_19590.
* Long-chain fatty acid => Long-chain acyl-CoA. ATP + Long-chain fatty acid + CoA <=> AMP + Diphosphate + Long-chain acyl-CoA (R00390, EC 6.2.1.3). Catalysed by long-chain-fatty-acid---CoA ligase: Mspyr1_22950, Mspyr1_18240, Mspyr1_10760.
* Malonyl-CoA + Acetyl-CoA => Long-chain acyl-CoA. Acetyl-CoA + n Malonyl-CoA + n NADPH + n NADH + 2n H+ <=> Long-chain acyl-CoA + n CoA + n CO2 + n NADP+ + n NAD+ + n H2O (R12328, EC 2.3.1.-). Catalysed by fatty acid synthase, bacteria type: Mspyr1_19590.

## Compounds on the reference map, across all species
Acetyl-CoA; Malonyl-CoA; Palmitoyl-CoA; Acyl-[acyl-carrier protein]; Acyl-carrier protein; Hexadecanoic acid; Malonate; Long-chain fatty acid; 3-Oxoacyl-[acyl-carrier protein]; trans-2,3-Dehydroacyl-[acyl-carrier protein]; (9Z)-Octadecenoic acid; Oleoyl-[acyl-carrier protein]; Malonyl-[acyl-carrier protein]; (3R)-3-Hydroxyacyl-[acyl-carrier protein]; Octadecanoic acid; Decanoic acid; Dodecanoic acid; Long-chain acyl-CoA; Acetyl-[acyl-carrier protein]; Octadecanoyl-[acyl-carrier protein]; cis-Dec-3-enoyl-[acp]; But-2-enoyl-[acyl-carrier protein]; (3R)-3-Hydroxybutanoyl-[acyl-carrier protein]; (3R)-3-Hydroxydecanoyl-[acyl-carrier protein]; (3R)-3-Hydroxyoctanoyl-[acyl-carrier protein]; (3R)-3-Hydroxypalmitoyl-[acyl-carrier protein]; (3R)-3-Hydroxytetradecanoyl-[acyl-carrier protein]; Dodecanoyl-[acyl-carrier protein]; Acetoacetyl-[acp]; Butyryl-[acp]; 3-Oxohexanoyl-[acp]; (3R)-3-Hydroxyhexanoyl-[acyl-carrier protein]; trans-Hex-2-enoyl-[acp]; Hexanoyl-[acp]; 3-Oxooctanoyl-[acp]; trans-Oct-2-enoyl-[acp]; Octanoyl-[acp]; 3-Oxodecanoyl-[acp]; trans-Dec-2-enoyl-[acp]; Decanoyl-[acp]; 3-Oxododecanoyl-[acp]; (3R)-3-Hydroxydodecanoyl-[acyl-carrier protein]; trans-Dodec-2-enoyl-[acp]; 3-Oxotetradecanoyl-[acp]; trans-Tetradec-2-enoyl-[acp]; Tetradecanoyl-[acp]; 3-Oxohexadecanoyl-[acp]; trans-Hexadec-2-enoyl-[acp]; Hexadecanoyl-[acp]; Octanoic acid; Tetradecanoic acid; (9Z)-Hexadecenoic acid; 3-Oxostearoyl-[acp]; (3R)-3-Hydroxyoctadecanoyl-[acyl-carrier protein]; (2E)-Octadecenoyl-[acp]; Hexadecenoyl-[acyl-carrier protein]; Long-chain acyl-[acyl-carrier protein]; n-7 Unsaturated acyl-[acyl-carrier protein]

Name of this pathway: Fatty acid biosynthesis - Mycolicibacterium gilvum Spyr1
KEGG pathway msp00061
Class: Metabolism > Lipid metabolism

## Modules complete in this genome
* beta-Oxidation, acyl-CoA synthesis (M00086)
* Fatty acid biosynthesis, initiation (M00082)
* Fatty acid biosynthesis, elongation (M00083)

## Related pathways
* Citrate cycle (TCA cycle); Fatty acid degradation; Mycolic acid biosynthesis; beta-Alanine metabolism; Glycerolipid metabolism; Glycerophospholipid metabolism; Pyruvate metabolism; Lipoic acid metabolism
